One subsystem of B_vulgatus_HM_720 (behzadk/ParaGEM), a genome-scale metabolic model of an organism or community that the file does not name: 77 reactions and 7 genes.
The model file names no subsystems; reactions are grouped by the subsystem or pathway that their identifiers have in BiGG, VMH, KEGG or MetaCyc, so a group may be only a fragment of its pathway.

- 2-Acyl-sn-glycero-3-phosphoglycerol (n-C16:1) + ATP + Hexadecenoate (n-C16:1) → AMP + Phosphatidylglycerol (dihexadec-9-enoyl, n-C16:1) + Diphosphate in the cytosol. 2-acyl-glycerophospho-glycerol acyltransferase (n-C16:1), encoded by EIY83465_1.
- 1,2-Diacyl-sn-glycerol (dioctadec-11-enoyl, n-C18:1) + ATP → ADP + H+ + 1,2-dioctadec-11-enoyl-sn-glycerol 3-phosphate in the cytosol. Diacylglycerol kinase (n-C18:1), no gene assigned.
- CTP + H+ + 1,2-dioctadec-11-enoyl-sn-glycerol 3-phosphate → CDP-1,2-dioctadec-11-enoylglycerol + Diphosphate in the cytosol. CDP-diacylglycerol synthetase (n-C18:1) (EC 2.7.7.41), encoded by EIY77737_1.
- CDP-1,2-dioctadec-11-enoylglycerol + L-Serine → CMP + H+ + Phosphatidylserine (dioctadec-11-enoyl, n-C18:1) in the cytosol. Phosphatidylserine syntase (n-C18:1) (EC 2.7.8.8), encoded by EIY81542_1.
- H+ + Phosphatidylserine (dioctadec-11-enoyl, n-C18:1) → CO2 + Phosphatidylethanolamine (dioctadec-11-enoyl, n-C18:1) in the cytosol. Phosphatidylserine decarboxylase (n-C18:1) (EC 4.1.1.65), encoded by EIY81541_1.
- 2-Acyl-sn-glycero-3-phosphoethanolamine (n-C12:0) + H2O → Dodecanoate (n-C12:0) + Sn-Glycero-3-phosphoethanolamine + H+ in the cytosol. Lysophospholipase L2 (2-acylglycerophosphoethanolamine, n-C12:0), no gene assigned.
- 2-Acyl-sn-glycero-3-phosphoethanolamine (n-C12:0) + ATP + Dodecanoate (n-C12:0) → AMP + Phosphatidylethanolamine (didodecanoyl, n-C12:0) + Diphosphate in the cytosol. 2-acyl-glycerophospho-ethanolamine acyltransferase (n-C12:0), encoded by EIY83465_1.
- 2-Acyl-sn-glycero-3-phosphoglycerol (n-C12:0) + ATP + Dodecanoate (n-C12:0) → AMP + Phosphatidylglycerol (didodecanoyl, n-C12:0) + Diphosphate in the cytosol. 2-acyl-glycerophospho-glycerol acyltransferase (n-C12:0), encoded by EIY83465_1.
- Sn-Glycero-3-phosphoethanolamine + H2O → Ethanolamine + Glycerol 3-phosphate + H+ in the cytosol. Glycerophosphodiester phosphodiesterase (Glycerophosphoethanolamine) (EC 3.1.4.46), encoded by EIY79558_1.
- Dodecanoyl-ACP (n-C12:0ACP) + Glycerol 3-phosphate → 1-dodecanoyl-sn-glycerol 3-phosphate + Acyl carrier protein in the cytosol. Glycerol-3-phosphate acyltransferase (C12:0) (EC 2.3.1.15), no gene assigned.
- 1-dodecanoyl-sn-glycerol 3-phosphate + Dodecanoyl-ACP (n-C12:0ACP) → Acyl carrier protein + 1,2-didodecanoyl-sn-glycerol 3-phosphate in the cytosol. 1-tetradecanoyl-sn-glycerol 3-phosphate O-acyltransferase (n-C12:0) (EC 2.3.1.51), encoded by EIY82033_1.
- CTP + H+ + 1,2-didodecanoyl-sn-glycerol 3-phosphate → CDP-1,2-didodecanoylglycerol + Diphosphate in the cytosol. CDP-diacylglycerol synthetase (n-C12:0) (EC 2.7.7.41), encoded by EIY77737_1.
- CDP-1,2-didodecanoylglycerol + L-Serine → CMP + H+ + Phosphatidylserine (didodecanoyl, n-C12:0) in the cytosol. Phosphatidylserine syntase (n-C12:0) (EC 2.7.8.8), encoded by EIY81542_1.
- H+ + Phosphatidylserine (didodecanoyl, n-C12:0) → CO2 + Phosphatidylethanolamine (didodecanoyl, n-C12:0) in the cytosol. Phosphatidylserine decarboxylase (n-C12:0) (EC 4.1.1.65), encoded by EIY81541_1.
- Glycerol 3-phosphate + Myristoyl-ACP (n-C14:0ACP) → 1-tetradecanoyl-sn-glycerol 3-phosphate + Acyl carrier protein in the cytosol. Glycerol-3-phosphate acyltransferase (C14:0) (EC 2.3.1.15), no gene assigned.
- 1-tetradecanoyl-sn-glycerol 3-phosphate + Myristoyl-ACP (n-C14:0ACP) → Acyl carrier protein + 1,2-ditetradecanoyl-sn-glycerol 3-phosphate in the cytosol. 1-tetradecanoyl-sn-glycerol 3-phosphate O-acyltransferase (n-C14:0) (EC 2.3.1.51), encoded by EIY82033_1.
- CTP + H+ + 1,2-ditetradecanoyl-sn-glycerol 3-phosphate → CDP-1,2-ditetradecanoylglycerol + Diphosphate in the cytosol. CDP-diacylglycerol synthetase (n-C14:0) (EC 2.7.7.41), encoded by EIY77737_1.
- CDP-1,2-ditetradecanoylglycerol + L-Serine → CMP + H+ + Phosphatidylserine (ditetradecanoyl, n-C14:0) in the cytosol. Phosphatidylserine syntase (n-C14:0), encoded by EIY81542_1.
- H+ + Phosphatidylserine (ditetradecanoyl, n-C14:0) → CO2 + Phosphatidylethanolamine (ditetradecanoyl, n-C14:0) in the cytosol. Phosphatidylserine decarboxylase (n-C14:0), encoded by EIY81541_1.
- Glycerol 3-phosphate + Cis-tetradec-7-enoyl-[acyl-carrier protein] (n-C14:1) → 1-tetradec-7-enoyl-sn-glycerol 3-phosphate + Acyl carrier protein in the cytosol. Glycerol-3-phosphate acyltransferase (C14:1) (EC 2.3.1.15), no gene assigned.
- 1-tetradec-7-enoyl-sn-glycerol 3-phosphate + Cis-tetradec-7-enoyl-[acyl-carrier protein] (n-C14:1) → Acyl carrier protein + 1,2-ditetradec-7-enoyl-sn-glycerol 3-phosphate in the cytosol. 1-tetradec-7-enoyl-sn-glycerol 3-phosphate O-acyltransferase (n-C14:1) (EC 2.3.1.51), encoded by EIY82033_1.
- CTP + H+ + 1,2-ditetradec-7-enoyl-sn-glycerol 3-phosphate → CDP-1,2-ditetradec-7-enoylglycerol + Diphosphate in the cytosol. CDP-diacylglycerol synthetase (n-C14:1) (EC 2.7.7.41), no gene assigned.
- CDP-1,2-ditetradec-7-enoylglycerol + L-Serine → CMP + H+ + Phosphatidylserine (ditetradec-7-enoyl, n-C14:1) in the cytosol. Phosphatidylserine syntase (n-C14:1), encoded by EIY81542_1.
- H+ + Phosphatidylserine (ditetradec-7-enoyl, n-C14:1) → CO2 + Phosphatidylethanolamine (ditetradec-7-enoyl, n-C14:1) in the cytosol. Phosphatidylserine decarboxylase (n-C14:1), encoded by EIY81541_1.
- Glycerol 3-phosphate + Palmitoyl-ACP (n-C16:0ACP) → 1-hexadecanoyl-sn-glycerol 3-phosphate + Acyl carrier protein in the cytosol. Glycerol-3-phosphate acyltransferase (C16:0) (EC 2.3.1.15), no gene assigned.
- 1-hexadecanoyl-sn-glycerol 3-phosphate + Palmitoyl-ACP (n-C16:0ACP) → Acyl carrier protein + 1,2-dihexadecanoyl-sn-glycerol 3-phosphate in the cytosol. 1-hexadecanoyl-sn-glycerol 3-phosphate O-acyltransferase (n-C16:0) (EC 2.3.1.51), encoded by EIY82033_1.
- CTP + H+ + 1,2-dihexadecanoyl-sn-glycerol 3-phosphate → CDP-1,2-dihexadecanoylglycerol + Diphosphate in the cytosol. CDP-diacylglycerol synthetase (n-C16:0) (EC 2.7.7.41), encoded by EIY77737_1.
- CDP-1,2-dihexadecanoylglycerol + Glycerol 3-phosphate → CMP + H+ + Phosphatidylglycerophosphate (dihexadecanoyl, n-C16:0) in the cytosol. Phosphatidylglycerol synthase (n-C16:0) (EC 2.7.8.5), no gene assigned.
- CDP-1,2-dihexadecanoylglycerol + L-Serine → CMP + H+ + Phosphatidylserine (dihexadecanoyl, n-C16:0) in the cytosol. Phosphatidylserine syntase (n-C16:0) (EC 2.7.8.8), encoded by EIY81542_1.
- H+ + Phosphatidylserine (dihexadecanoyl, n-C16:0) → CO2 + Phosphatidylethanolamine (dihexadecanoyl, n-C16:0) in the cytosol. Phosphatidylserine decarboxylase (n-C16:0) (EC 4.1.1.65), encoded by EIY81541_1.
- Glycerol 3-phosphate + Cis-hexadec-9-enoyl-[acyl-carrier protein] (n-C16:1) → 1-hexadec-9-enoyl-sn-glycerol 3-phosphate + Acyl carrier protein in the cytosol. Glycerol-3-phosphate acyltransferase (C16:1) (EC 2.3.1.15), no gene assigned.
- 1-hexadec-9-enoyl-sn-glycerol 3-phosphate + Cis-hexadec-9-enoyl-[acyl-carrier protein] (n-C16:1) → Acyl carrier protein + 1,2-dihexadec-9-enoyl-sn-glycerol 3-phosphate in the cytosol. 1-hexadec-7-enoyl-sn-glycerol 3-phosphate O-acyltransferase (n-C16:1) (EC 2.3.1.51), encoded by EIY82033_1.
- CTP + H+ + 1,2-dihexadec-9-enoyl-sn-glycerol 3-phosphate → CDP-1,2-dihexadec-9-enoylglycerol + Diphosphate in the cytosol. CDP-diacylglycerol synthetase (n-C16:1) (EC 2.7.7.41), encoded by EIY77737_1.
- CDP-1,2-dihexadec-9-enoylglycerol + L-Serine → CMP + H+ + Phosphatidylserine (dihexadec-9-enoyl, n-C16:1) in the cytosol. Phosphatidylserine syntase (n-C16:1) (EC 2.7.8.8), encoded by EIY81542_1.
- H+ + Phosphatidylserine (dihexadec-9-enoyl, n-C16:1) → CO2 + Phosphatidylethanolamine (dihexadec-9enoyl, n-C16:1) in the cytosol. Phosphatidylserine decarboxylase (n-C16:1) (EC 4.1.1.65), encoded by EIY81541_1.
- Glycerol 3-phosphate + Octadecanoyl-ACP (n-C18:0ACP) → 1-octadecanoyl-sn-glycerol 3-phosphate + Acyl carrier protein in the cytosol. Glycerol-3-phosphate acyltransferase (C18:0) (EC 2.3.1.15), no gene assigned.
- 1-octadecanoyl-sn-glycerol 3-phosphate + Octadecanoyl-ACP (n-C18:0ACP) → Acyl carrier protein + 1,2-dioctadecanoyl-sn-glycerol 3-phosphate in the cytosol. 1-octadecanoyl-sn-glycerol 3-phosphate O-acyltransferase (n-C18:0) (EC 2.3.1.51), encoded by EIY82033_1.
- CTP + H+ + 1,2-dioctadecanoyl-sn-glycerol 3-phosphate → CDP-1,2-dioctadecanoylglycerol + Diphosphate in the cytosol. CDP-diacylglycerol synthetase (n-C18:0) (EC 2.7.7.41), encoded by EIY77737_1.
- CDP-1,2-dioctadecanoylglycerol + Glycerol 3-phosphate → CMP + H+ + Phosphatidylglycerophosphate (dioctadecanoyl, n-C18:0) in the cytosol. Phosphatidylglycerol synthase (n-C18:0) (EC 2.7.8.5), no gene assigned.
- CDP-1,2-dioctadecanoylglycerol + L-Serine → CMP + H+ + Phosphatidylserine (dioctadecanoyl, n-C18:0) in the cytosol. Phosphatidylserine syntase (n-C18:0) (EC 2.7.8.8), encoded by EIY81542_1.
- H+ + Phosphatidylserine (dioctadecanoyl, n-C18:0) → CO2 + Phosphatidylethanolamine (dioctadecanoyl, n-C18:0) in the cytosol. Phosphatidylserine decarboxylase (n-C18:0) (EC 4.1.1.65), encoded by EIY81541_1.
- Glycerol 3-phosphate + Cis-octadec-11-enoyl-[acyl-carrier protein] (n-C18:1) → 1-octadec-11-enoyl-sn-glycerol 3-phosphate + Acyl carrier protein in the cytosol. Glycerol-3-phosphate acyltransferase (C18:1) (EC 2.3.1.15), no gene assigned.
- 1-octadec-11-enoyl-sn-glycerol 3-phosphate + Cis-octadec-11-enoyl-[acyl-carrier protein] (n-C18:1) → Acyl carrier protein + 1,2-dioctadec-11-enoyl-sn-glycerol 3-phosphate in the cytosol. 1-octadec-7-enoyl-sn-glycerol 3-phosphate O-acyltransferase (n-C18:1) (EC 2.3.1.51), encoded by EIY82033_1.
- Glycerol 3-phosphate + NAD+ ⇌ Dihydroxyacetone phosphate + H+ + NADH in the cytosol. Glycerol-3-phosphate dehydrogenase (NAD) (EC 1.1.1.94), encoded by EIY76896_1.
- 2-Acyl-sn-glycero-3-phosphoethanolamine (n-C14:0) + H2O → Sn-Glycero-3-phosphoethanolamine + H+ + Tetradecanoate (n-C14:0) in the cytosol. Lysophospholipase L2 (2-acylglycerophosphoethanolamine, n-C14:0), no gene assigned.
- 2-Acyl-sn-glycero-3-phosphoethanolamine (n-C14:0) + ATP + Tetradecanoate (n-C14:0) → AMP + Phosphatidylethanolamine (ditetradecanoyl, n-C14:0) + Diphosphate in the cytosol. 2-acyl-glycerophospho-ethanolamine acyltransferase (n-C14:0), encoded by EIY83465_1.
- 2-Acyl-sn-glycero-3-phosphoglycerol (n-C14:0) + ATP + Tetradecanoate (n-C14:0) → AMP + Phosphatidylglycerol (ditetradecanoyl, n-C14:0) + Diphosphate in the cytosol. 2-acyl-glycerophospho-glycerol acyltransferase (n-C14:0), encoded by EIY83465_1.
- 2-Acyl-sn-glycero-3-phosphoethanolamine (n-C14:1) + H2O → Sn-Glycero-3-phosphoethanolamine + H+ + Tetradecenoate (n-C14:1) in the cytosol. Lysophospholipase L2 (2-acylglycerophosphoethanolamine, n-C14:1), no gene assigned.
- 2-Acyl-sn-glycero-3-phosphoethanolamine (n-C14:1) + ATP + Tetradecenoate (n-C14:1) → AMP + Phosphatidylethanolamine (ditetradec-7-enoyl, n-C14:1) + Diphosphate in the cytosol. 2-acyl-glycerophospho-ethanolamine acyltransferase (n-C14:1), encoded by EIY83465_1.
- 2-Acyl-sn-glycero-3-phosphoglycerol (n-C14:1) + ATP + Tetradecenoate (n-C14:1) → AMP + Phosphatidylglycerol (ditetradec-7-enoyl, n-C14:1) + Diphosphate in the cytosol. 2-acyl-glycerophospho-glycerol acyltransferase (n-C14:1), encoded by EIY83465_1.
- 2-Acyl-sn-glycero-3-phosphoethanolamine (n-C18:0) + H2O → Sn-Glycero-3-phosphoethanolamine + H+ + Octadecanoate (n-C18:0) in the cytosol. Lysophospholipase L2 (2-acylglycerophosphoethanolamine, n-C18:0) (EC 3.1.1.5), no gene assigned.
- 2-Acyl-sn-glycero-3-phosphoethanolamine (n-C18:0) + ATP + Octadecanoate (n-C18:0) → AMP + Phosphatidylethanolamine (dioctadecanoyl, n-C18:0) + Diphosphate in the cytosol. 2-acyl-glycerophospho-ethanolamine acyltransferase (n-C18:0) (EC 2.3.1.40), encoded by EIY83465_1.
- 2-Acyl-sn-glycero-3-phosphoglycerol (n-C18:0) + ATP + Octadecanoate (n-C18:0) → AMP + Phosphatidylglycerol (dioctadecanoyl, n-C18:0) + Diphosphate in the cytosol. 2-acyl-glycerophospho-glycerol acyltransferase (n-C18:0), encoded by EIY83465_1.
- 2-Acyl-sn-glycero-3-phosphoethanolamine (n-C18:1) + H2O → Sn-Glycero-3-phosphoethanolamine + H+ + Octadecenoate (n-C18:1) in the cytosol. Lysophospholipase L2 (2-acylglycerophosphoethanolamine, n-C18:1), no gene assigned.
- 2-Acyl-sn-glycero-3-phosphoethanolamine (n-C18:1) + ATP + Octadecenoate (n-C18:1) → AMP + Phosphatidylethanolamine (dioctadec-11-enoyl, n-C18:1) + Diphosphate in the cytosol. 2-acyl-glycerophospho-ethanolamine acyltransferase (n-C18:1), encoded by EIY83465_1.
- 2-Acyl-sn-glycero-3-phosphoglycerol (n-C18:1) + ATP + Octadecenoate (n-C18:1) → AMP + Phosphatidylglycerol (dioctadec-11-enoyl, n-C18:1) + Diphosphate in the cytosol. 2-acyl-glycerophospho-glycerol acyltransferase (n-C18:1), encoded by EIY83465_1.
- 2-Acyl-sn-glycero-3-phosphoglycerol (n-C16:0) + H2O → Glycerophosphoglycerol + H+ + Hexadecanoate (n-C16:0) in the cytosol. Lysophospholipase L2 (2-acylglycerophosphoglycerol, n-C16:0), no gene assigned.
- Glycerophosphoglycerol + H2O → Glycerol + Glycerol 3-phosphate + H+ in the cytosol. Glycerophosphodiester phosphodiesterase (Glycerophosphoglycerol) (EC 3.1.4.46), encoded by EIY79558_1.
- 2-Acyl-sn-glycero-3-phosphoethanolamine (n-C16:0) + ATP + Hexadecanoate (n-C16:0) → AMP + Phosphatidylethanolamine (dihexadecanoyl, n-C16:0) + Diphosphate in the cytosol. 2-acyl-glycerophospho-ethanolamine acyltransferase (n-C16:0) (EC 2.3.1.40), encoded by EIY83465_1.
- 2-Acyl-sn-glycero-3-phosphoglycerol (n-C16:0) + ATP + Hexadecanoate (n-C16:0) → AMP + Phosphatidylglycerol (dihexadecanoyl, n-C16:0) + Diphosphate in the cytosol. 2-acyl-glycerophospho-glycerol acyltransferase (n-C16:0), encoded by EIY83465_1.
- 2-Acyl-sn-glycero-3-phosphoglycerol (n-C18:0) + H2O → Glycerophosphoglycerol + H+ + Octadecanoate (n-C18:0) in the cytosol. Lysophospholipase L2 (2-acylglycerophosphoglycerol, n-C18:0), no gene assigned.
- H2O + 1,2-dioctadec-11-enoyl-sn-glycerol 3-phosphate → 1,2-Diacyl-sn-glycerol (dioctadec-11-enoyl, n-C18:1) + Phosphate in the periplasm. Phosphatidate phosphatase (periplasmic, n-C18:1), no gene assigned.
- H2O + Phosphatidylglycerophosphate (dihexadecanoyl, n-C16:0) → Phosphatidylglycerol (dihexadecanoyl, n-C16:0) + Phosphate in the periplasm. Phosphatidylglycerol phosphate phosphatase (periplasm, n-C16:0) (EC 3.1.3.27), no gene assigned.
- H2O + Phosphatidylglycerol (dihexadecanoyl, n-C16:0) → 2-Acyl-sn-glycero-3-phosphoglycerol (n-C16:0) + H+ + Hexadecanoate (n-C16:0) in the periplasm. Phospholipase A1 (phosphatidylglycerol, n-C16:0) (periplasm), no gene assigned.
- H2O + Phosphatidylglycerophosphate (dioctadecanoyl, n-C18:0) → Phosphatidylglycerol (dioctadecanoyl, n-C18:0) + Phosphate in the periplasm. Phosphatidylglycerol phosphate phosphatase (periplasm, n-C18:0) (EC 3.1.3.27), no gene assigned.
- H2O + Phosphatidylglycerol (dioctadecanoyl, n-C18:0) → 2-Acyl-sn-glycero-3-phosphoglycerol (n-C18:0) + H+ + Octadecanoate (n-C18:0) in the periplasm. Phospholipase A1 (phosphatidylglycerol, n-C18:0) (periplasm), no gene assigned.
- H2O + Phosphatidylethanolamine (didodecanoyl, n-C12:0) → 2-Acyl-sn-glycero-3-phosphoethanolamine (n-C12:0) + Dodecanoate (n-C12:0) + H+ in the periplasm. Phospholipase A1 (phosphatidylethanolamine, n-C12:0) (periplasm), no gene assigned.
- H2O + Phosphatidylethanolamine (ditetradecanoyl, n-C14:0) → 2-Acyl-sn-glycero-3-phosphoethanolamine (n-C14:0) + H+ + Tetradecanoate (n-C14:0) in the periplasm. Phospholipase A1 (phosphatidylethanolamine, n-C14:0) (periplasm), no gene assigned.
- H2O + Phosphatidylethanolamine (ditetradec-7-enoyl, n-C14:1) → 2-Acyl-sn-glycero-3-phosphoethanolamine (n-C14:1) + H+ + Tetradecenoate (n-C14:1) in the periplasm. Phospholipase A1 (phosphatidylethanolamine, n-C14:1) (periplasm), no gene assigned.
- H2O + Phosphatidylethanolamine (dioctadecanoyl, n-C18:0) → 2-Acyl-sn-glycero-3-phosphoethanolamine (n-C18:0) + H+ + Octadecanoate (n-C18:0) in the periplasm. Phospholipase A1 (phosphatidylethanolamine, n-C18:0) (periplasm) (EC 3.1.1.32), no gene assigned.
- H2O + Phosphatidylethanolamine (dioctadec-11-enoyl, n-C18:1) → 2-Acyl-sn-glycero-3-phosphoethanolamine (n-C18:1) + H+ + Octadecenoate (n-C18:1) in the periplasm. Phospholipase A1 (phosphatidylethanolamine, n-C18:1) (periplasm), no gene assigned.
- H2O + Phosphatidylglycerol (didodecanoyl, n-C12:0) → 2-Acyl-sn-glycero-3-phosphoglycerol (n-C12:0) + Dodecanoate (n-C12:0) + H+ in the periplasm. Phospholipase A1 (phosphatidylglycerol, n-C12:0) (periplasm), no gene assigned.
- H2O + Phosphatidylglycerol (ditetradecanoyl, n-C14:0) → 2-Acyl-sn-glycero-3-phosphoglycerol (n-C14:0) + H+ + Tetradecanoate (n-C14:0) in the periplasm. Phospholipase A1 (phosphatidylglycerol, n-C14:0) (periplasm), no gene assigned.
- H2O + Phosphatidylglycerol (ditetradec-7-enoyl, n-C14:1) → 2-Acyl-sn-glycero-3-phosphoglycerol (n-C14:1) + H+ + Tetradecenoate (n-C14:1) in the periplasm. Phospholipase A1 (phosphatidylglycerol, n-C14:1) (periplasm), no gene assigned.
- H2O + Phosphatidylglycerol (dihexadec-9-enoyl, n-C16:1) → 2-Acyl-sn-glycero-3-phosphoglycerol (n-C16:1) + H+ + Hexadecenoate (n-C16:1) in the periplasm. Phospholipase A1 (phosphatidylglycerol, n-C16:1) (periplasm), no gene assigned.
- H2O + Phosphatidylglycerol (dioctadec-11-enoyl, n-C18:1) → 2-Acyl-sn-glycero-3-phosphoglycerol (n-C18:1) + H+ + Octadecenoate (n-C18:1) in the periplasm. Phospholipase A1 (phosphatidylglycerol, n-C18:1) (periplasm), no gene assigned.
- 5 H+ + 3 NADH + Sulfite → 3 H2O + Hydrogen sulfide + 3 NAD+ in the cytosol. Sulfite reductase, no gene assigned.

Subsystem: Glycerophospholipid metabolism